CoA synthesis in Lactobacillus ruminis SPM0211
Subsystem of AGORA2 Lactobacillus ruminis SPM0211, a genome-scale metabolic model of Lactobacillus ruminis SPM0211, version 2.01. It holds 9 reactions and 7 genes.
Reactions are grouped by the subsystem they have in other AGORA2 strains.

1. 2 dehydropantoate formaldehyde lyase 3 methyl 2 oxobutanoate forming
   2-Dehydropantoate ⇌ 3-methyl-2-oxobutanoate + formaldehyde  (cytoplasm)
   Genes: LRU_RS00475
   MetaNetX MNXR7147

2. acyl-carrier protein synthase, EC 2.7.8.7
   apoprotein + CoA → acyl carrier protein + H+ + adenosine 3,5-bismonophosphate(4-)  (cytoplasm)
   Genes: LRU_RS09930
   MetaNetX MNXR81542

3. Pantothenate Kinase, EC 2.7.1.33
   ATP + (R)-Pantothenate → D-4-Phosphopantothenate + ADP + H+  (cytoplasm)
   Genes: 1040964.3.863_8.peg
   Rhea 16376; KEGG R03018; MetaNetX MNXR103050

4. Phosphopantothenate-Cysteine Ligase, EC 6.3.2.-, 6.3.2.5
   D-4-Phosphopantothenate + ATP + L-cysteine → N-((R)-4-Phosphopantothenoyl)-L-cysteine + AMP + H+ + Diphosphate  (cytoplasm)
   Genes: LRU_RS02390
   Rhea 25159; KEGG R04230; MetaNetX MNXR103120

5. Phosphopantothenoylcysteine Decarboxylase, EC 4.1.1.36
   N-((R)-4-Phosphopantothenoyl)-L-cysteine + H+ → CO2 + Pantetheine 4-phosphate  (cytoplasm)
   Genes: 1040964.3.486.peg
   Rhea 16796; KEGG R03269; MetaNetX MNXR103098

6. Phosphopantetheine Adenylyltransferase (Ec 2.7.7.3)
   ATP + H+ + Pantetheine 4-phosphate → Dephospho-CoA + Diphosphate  (cytoplasm)
   Genes: 1040964.3.522_15.peg
   MetaNetX MNXR4514

7. Dephospho Coenzyme A Kinase, EC 2.7.1.24
   ATP + Dephospho-CoA → ADP + CoA + H+  (cytoplasm)
   Genes: 1040964.3.130_12.peg
   Rhea 18248; KEGG R00130; MetaNetX MNXR97762

8. ATP:Pantothenate 4-Phosphotransferase, EC 2.7.1.33
   ATP + pantetheine ⇌ ADP + H+ + Pantetheine 4-phosphate  (cytoplasm)
   Genes: 1040964.3.863_8.peg
   MetaNetX MNXR5843

9. (R)-4-Phosphopantothenate:L-Cysteine Ligase Ec:6.3.2.5
   D-4-Phosphopantothenate + CTP + L-cysteine → N-((R)-4-Phosphopantothenoyl)-L-cysteine + CMP + H+ + Diphosphate  (cytoplasm)
   Genes: 1040964.3.486.peg
   MetaNetX MNXR4400